EMBL GEMs Prevotella nanceiensis DSM 19126 JCM 15639: Galactose metabolism
Organism: Prevotella nanceiensis DSM 19126 JCM 15639
4 reactions and 2 genes.
The model file names no subsystems; reactions are grouped by the subsystem or pathway that their identifiers have in BiGG, VMH, KEGG or MetaCyc, so a group may be only a fragment of its pathway.

1. Galactose 1 phosphate uridylyltransferase, EC 2.7.7.64
   Alpha-D-Galactose 1-phosphate + H+ + UTP <-> Diphosphate + UDPgalactose  (cytosol)

2. Raffinose galactohydrolase, EC 3.2.1.22
   H2O + Raffinose -> D-Galactose + Sucrose  (cytosol)
   Genes: A3GM_RS0104430

3. Beta-glucuronidase (tryptophanyl)
   H2O + Tryptophanyl-beta-D-glucuronide -> D-Glucuronate + H+ + L-Tryptophan  (cytosol)
   Genes: A3GM_RS0104540

4. Glucuronosyltransferase (tryptophanyl)
   L-Tryptophan + UDP-D-glucuronate <-> UDP + Tryptophanyl-beta-D-glucuronide  (cytosol)

Genes: A3GM_RS0104540, A3GM_RS0104430